1196190.3 (emmamglass/PATHGENN): genome-scale metabolic model of Listeria monocytogenes serotype 1/2a str. 10-1047
File 1196190.3.sbml in the GitHub repository emmamglass/PATHGENN.

The model has 1165 reactions, 1223 metabolites and 1099 genes. Metabolites by compartment: cytosol 1173, extracellular 50.
The model file names no subsystems; reactions are grouped by the subsystem or pathway that their identifiers have in BiGG, VMH, KEGG or MetaCyc, so a group may be only a fragment of its pathway.

Subsystems (reactions, genes):
- Reactions with no subsystem: 97, 149
- Purine metabolism: 74, 89
- Pyrimidine metabolism: 64, 55
- Exchange and demand reactions: 51, 0
- Porphyrin and chlorophyll metabolism: 48, 52
- Transport: 41, 0
- Fatty acid biosynthesis: 39, 18
- Glycolysis / Gluconeogenesis: 31, 68
- Arginine and proline metabolism: 28, 39
- Cysteine and methionine metabolism: 27, 34
- Glycine, serine and threonine metabolism: 23, 33
- Metabolism of xenobiotics by cytochrome P450: 21, 4
- Ubiquinone and other terpenoid-quinone biosynthesis: 20, 22
- Phenylalanine, tyrosine and tryptophan biosynthesis: 19, 29
- Pentose phosphate pathway: 19, 48
- Alanine, aspartate and glutamate metabolism: 19, 29
- Fructose and mannose metabolism: 17, 66
- Nicotinate and nicotinamide metabolism: 17, 23
- Valine, leucine and isoleucine biosynthesis: 17, 11
- Glycerophospholipid metabolism: 16, 20
- Starch and sucrose metabolism: 16, 32
- Terpenoid backbone biosynthesis: 16, 20
- One carbon pool by folate: 15, 14
- Pantothenate and CoA biosynthesis: 15, 13
- Phenylalanine metabolism: 14, 20
- Valine, leucine and isoleucine degradation: 14, 11
- Folate biosynthesis: 14, 11
- Pyruvate metabolism: 13, 26
- Amino sugar and nucleotide sugar metabolism: 13, 20
- Propanoate metabolism: 12, 26
- Lysine biosynthesis: 12, 19
- Vitamin B6 metabolism: 12, 10
- Inositol phosphate metabolism: 11, 15
- Histidine metabolism: 11, 13
- Galactose metabolism: 10, 38
- Thiamine metabolism: 10, 12
- Fatty acid elongation: 9, 3
- Chlorocyclohexane and chlorobenzene degradation: 9, 6
- Glycerolipid metabolism: 8, 18
- Citrate cycle (TCA cycle): 8, 8
- Selenocompound metabolism: 8, 25
- Peptidoglycan biosynthesis: 8, 10
- Pentose and glucuronate interconversions: 8, 10
- Glutathione metabolism: 8, 7
- Streptomycin biosynthesis: 7, 20
- Glyoxylate and dicarboxylate metabolism: 7, 16
- Methane metabolism: 7, 11
- Benzoate degradation: 7, 11
- beta-Alanine metabolism: 6, 7
- Limonene and pinene degradation: 6, 5
- Glucosinolate biosynthesis: 6, 1
- Riboflavin metabolism: 5, 18
- Drug metabolism - other enzymes: 5, 10
- Aminobenzoate degradation: 5, 10
- Sulfur metabolism: 5, 6
- Taurine and hypotaurine metabolism: 4, 9
- Nitrogen metabolism: 4, 7
- Xylene degradation: 4, 3
- Butanoate metabolism: 4, 6
- Drug metabolism - cytochrome P450: 4, 3
- D-Alanine metabolism: 4, 7
- Primary bile acid biosynthesis: 4, 2
- Biotin metabolism: 3, 3
- Fatty Acid Degradation: 3, 5
- Tyrosine metabolism: 3, 4
- D-Glutamine and D-glutamate metabolism: 3, 3
- Tryptophan metabolism: 3, 7
- Butirosin and neomycin biosynthesis: 3, 5
- Monoterpenoid biosynthesis: 3, 1
- Steroid hormone biosynthesis: 3, 2
- Styrene degradation: 3, 6
- Nitrotoluene degradation: 3, 1
- Biosynthesis of ansamycins: 2, 7
- Carbon fixation in photosynthetic organisms: 2, 9
- Lipoic acid metabolism: 2, 3
- Lipopolysaccharide biosynthesis: 2, 2
- Cyanoamino acid metabolism: 2, 5
- Phenylpropanoid biosynthesis: 2, 6
- molybdenum cofactor biosynthesis: 2, 7
- Ether lipid metabolism: 2, 2
- Caprolactam degradation: 2, 4
- Arachidonic acid metabolism: 2, 1
- Aminoacyl-tRNA biosynthesis: 2, 3
- Fluorobenzoate degradation: 2, 2
- Toluene degradation: 2, 2
- D-Arginine and D-ornithine metabolism: 2, 1
- Lysine degradation: 2, 2
- Chloroalkane and chloroalkene degradation: 2, 4
- Naphthalene degradation: 2, 3
- Steroid biosynthesis: 2, 1
- Dioxin degradation: 2, 1
- archaetidylserine and archaetidylethanolamine biosynthesis: 2, 0
- Polyketide sugar unit biosynthesis: 1, 1
- glycerol degradation V: 1, 12
- unsaturated, even numbered fatty acid beta-oxidation: 1, 1
- cyanate degradation: 1, 3
- Ascorbate and aldarate metabolism: 1, 11
- enterobacterial common antigen biosynthesis: 1, 2
- pyruvate fermentation to acetate and lactate I: 1, 5
- superpathway of (Kdo)2-lipid A biosynthesis: 1, 1
- superpathway of seleno-compound metabolism: 1, 1
- Biosynthesis of unsaturated fatty acids: 1, 5
- Sphingolipid metabolism: 1, 1
- Biosynthesis of siderophore group nonribosomal peptides: 1, 1
- citrate lyase activation: 1, 1
- Synthesis and degradation of ketone bodies: 1, 1
- Isoflavonoid biosynthesis: 1, 1
- Steroid degradation: 1, 1
- Phosphonate and phosphinate metabolism: 1, 1
- Retinol metabolism: 1, 2
- Penicillin and cephalosporin biosynthesis: 1, 1
- DDT degradation: 1, 1
- superpathway of cytosolic glycolysis (plants), pyruvate dehydrogenase and TCA cycle: 1, 2
- N-Glycan biosynthesis: 1, 1
- beta-alanine biosynthesis II: 1, 2
- trehalose degradation I (low osmolarity): 1, 2
- Carbon fixation pathways in prokaryotes: 1, 1
- base-degraded thiamine salvage: 1, 1
- Glycosphingolipid biosynthesis - ganglio series: 1, 1
- superpathway of fatty acid biosynthesis initiation (E. coli): 1, 0
- iron reduction and absorption: 1, 0
- assimilatory sulfate reduction II: 1, 0
- L-lysine biosynthesis I: 1, 0
- poly(ribitol phosphate) wall teichoic acid biosynthesis I (B. subtilis): 1, 0
- rubber biosynthesis: 1, 0
- L-methionine biosynthesis IV (archaea): 1, 0
- Bisphenol degradation: 1, 0
- nitrate reduction I (denitrification): 1, 0
- nitrite-dependent anaerobic methane oxidation: 1, 0
- 4-aminophenol degradation: 1, 0
- hydrogen production I: 1, 0

Biomass reaction Biomass Reaction: 0.4 Protein biosynthesis + 0.15 RNA transcription + 0.05 DNA replication + 0.05 Lipid + 0.2 Cell Wall polymer + 0.2 Cofactor Pool + 20 H2O + 20 ATP => Biomass + 20 ADP + 20 Phosphate